One subsystem of AGORA2 Enterococcus faecalis TR197, a genome-scale metabolic model of Enterococcus faecalis TR197, version 2.01: 12 reactions and 17 genes.

1. S-adenosylhomocysteine nucleosidase reversible, EC 3.2.2.9
   S-Adenosyl-L-homocysteine + Water ⇌ Adenine + S-Ribosyl-L-homocysteine  (cytosol)
   Genes: WOK_RS17370 and WOK_RS17370

2. S-ribosylhomocysteine cleavage enzyme, EC 4.4.1.21
   S-Ribosyl-L-homocysteine → 4,5-dihydroxy-2,3-pentanedione + L-homocysteine  (cytosol)
   Genes: WOK_RS11120

3. Cystathionine Beta-Synthase, EC 4.2.1.22
   L-homocysteine + L-serine → L-cystathionine + Water  (cytosol)
   Genes: 1169307.3.1679_5.peg or 1169307.3.304_8.peg

4. Cystathionine G-Lyase, EC 4.4.1.1
   L-cystathionine + Water → 2-Oxobutanoate + L-cysteine + Ammonium  (cytosol)
   Genes: WOK_RS05835

5. Cysteine Desulfhydrase, EC 4.4.1.1
   L-cysteine + Water → Hydrogen sulfide + Ammonium + Pyruvate  (cytosol)
   Genes: WOK_RS05835 or (WOK_RS18405 or WOK_RS20600)

6. cysteine synthase, EC 2.5.1.47
   O-Acetyl-L-serine + Hydrogen sulfide → Acetate + L-cysteine + proton  (cytosol)
   Genes: 1169307.3.1679_5.peg or 1169307.3.304_8.peg

7. cysteine synthase (Thiosulfate), EC 2.5.1.47
   O-Acetyl-L-serine + Reduced thioredoxin + thiosulfate(2-) ⇌ Acetate + L-cysteine + proton + Sulfite + Oxidized thioredoxin  (cytosol)
   Genes: WOK_RS12725

8. L-methionine-S-oxide reductase, reversible, EC 1.8.4.13, 1.8.4.14
   L-Methionine Sulfoxide + Reduced thioredoxin ⇌ Water + L-methionine + Oxidized thioredoxin  (cytosol)
   Genes: WOK_RS13180

9. Methionine Adenosyltransferase, EC 2.5.1.6
   ATP + Water + L-methionine → S-Adenosyl-L-methionine + hydrogenphosphate + Diphosphate  (cytosol)
   Genes: WOK_RS08700

10. cystathionine b-lyase, EC 4.4.1.8
   L-cystathionine + Water → L-homocysteine + Ammonium + Pyruvate  (cytosol)
   Genes: 1169307.3.2833_18.peg

11. Serine acetyltransferase (EC 2.3.1.30)
   Acetyl-CoA + L-serine → O-Acetyl-L-serine + Coenzyme A  (cytosol)
   Genes: 1169307.3.1283_3.peg or 1169307.3.84_1.peg

12. L-Serine Ammonia-Lyase Ec:4.3.1.17
   L-serine → Ammonium + Pyruvate  (cytosol)
   Genes: (WOK_RS05070 or WOK_RS17800) and (WOK_RS05075 or WOK_RS17805)

Genes: WOK_RS17370, WOK_RS05835, WOK_RS18405, WOK_RS20600, 1169307.3.1679_5.peg, 1169307.3.304_8.peg, WOK_RS12725, 1169307.3.2833_18.peg, WOK_RS08700, WOK_RS13180, WOK_RS11120, 1169307.3.1283_3.peg, 1169307.3.84_1.peg, WOK_RS05070, WOK_RS17800, WOK_RS05075, WOK_RS17805

Subsystem: Methionine and cysteine metabolism